# Cardiolipin Biosynthesis CL(11:0/11:0/15:0/16:0) (PW184233)

Organism: Homo sapiens
Category: Metabolic

## Summary
Cardiolipin (CL) is an important component of the inner mitochondrial membrane where it constitutes about 20% of the total lipid composition. It is essential for the optimal function of numerous enzymes that are involved in mitochondrial energy metabolism (Wikipedia). Cardiolipin biosynthesis occurs mainly in the mitochondria, but there also exists an alternative synthesis route for CDP-diacylglycerol that takes place in the endoplasmic reticulum. This second route may supplement this pathway. All membrane-localized enzymes are coloured dark green in the image. First, dihydroxyacetone phosphate (or glycerone phosphate) from glycolysis is used by the cytosolic enzyme glycerol-3-phosphate dehydrogenase [NAD(+)] to synthesize sn-glycerol 3-phosphate. Second, the mitochondrial outer membrane enzyme glycerol-3-phosphate acyltransferase esterifies an acyl-group to the sn-1 position of sn-glycerol 3-phosphate to form 1-acyl-sn-glycerol 3-phosphate (lysophosphatidic acid or LPA). Third, the enzyme 1-acyl-sn-glycerol-3-phosphate acyltransferase converts LPA into phosphatidic acid (PA or 1,2-diacyl-sn-glycerol 3-phosphate) by esterifying an acyl-group to the sn-2 position of the glycerol backbone. PA is then transferred to the inner mitochondrial membrane to continue cardiolipin synthesis. Fourth, magnesium-dependent phosphatidate cytidylyltransferase catalyzes the conversion of PA into CDP-diacylglycerol. Fifth, CDP-diacylglycerol--glycerol-3-phosphate 3-phosphatidyltransferase synthesizes phosphatidylglycerophosphate (PGP). Sixth, phosphatidylglycerophosphatase and protein-tyrosine phosphatase dephosphorylates PGP to form phosphatidylglycerol (PG). Last, cardiolipin synthase catalyzes the synthesis of cardiolipin by transferring a phosphatidyl group from a second CDP-diacylglycerol to PG. It requires a divalent metal cation cofactor.

## Reactions among these elements
1. Dihydroxyacetone phosphate + NADH => Glycerol 3-phosphate + NAD; enzyme: Glycerol-3-phosphate dehydrogenase [NAD(+)], cytoplasmic (GPD1)

## Proteins
Glycerol-3-phosphate dehydrogenase [NAD(+)], cytoplasmic (GPD1, P21695); 1-Acyl-sn-glycerol-3-phosphate acyltransferase epsilon (AGPAT5, Q9NUQ2); Phosphatidate cytidylyltransferase 2 (CDS2, O95674); CDP-diacylglycerol--glycerol-3-phosphate 3-phosphatidyltransferase, mitochondrial (PGS1, Q32NB8); Phosphatidylglycerophosphatase and protein-tyrosine phosphatase 1 (PTPMT1, Q8WUK0); Cardiolipin synthase (CRLS1, Q9UJA2); Glycerol-3-phosphate acyltransferase

## Genes in the diagram
GPAM

## Metabolites
CDP-DG(15:0/16:0); Coenzyme A; Cytidine monophosphate; Cytidine triphosphate; Dihydroxyacetone phosphate; Glycerol 3-phosphate; Hydrogen Ion; NAD; NADH; PG(16:0/16:0); Phosphate; Pyrophosphate; Undecanoyl-CoA; Water

## References
PMID 16678169, PMID 21173190, PMID 22409430, PMID 18238778, PMID 16460752